Carnitine shuttle (cytosolic) in Homo sapiens
Subsystem of blankName (saracardoso/Metabolic_Models), a genome-scale metabolic model of Homo sapiens. It holds 56 reactions and 3 genes.

- CoA + O-acetylcarnitine <=> acetyl-CoA + L-carnitine in the cytosol. MAR02591 (EC 2.3.1.21), encoded by CPT1A or CPT1C or CPT1B. PMID 14598172, 2351134, 6361812, 8132483.
- butyryl-CoA + L-carnitine <=> CoA + O-butanoylcarnitine in the cytosol. MAR00159 (EC 2.3.1.21), encoded by CPT1A or CPT1C or CPT1B. PMID 12133002, 4475632, 5810070.
- CoA + O-propanoylcarnitine <=> L-carnitine + propanoyl-CoA in the cytosol. MAR02594 (EC 2.3.1.21), encoded by CPT1A or CPT1C or CPT1B. PMID 12133002, 4475632, 5810070.
- CoA + malonyl-carnitin <=> L-carnitine + malonyl-CoA in the cytosol. MAR02599 (EC 2.3.1.21), encoded by CPT1A or CPT1C or CPT1B. PMID 1735445, 1988962, 2355017, 6361812, 7892212.
- CoA + dodecanoylcarnitine <=> lauroyl-CoA + L-carnitine in the cytosol. MAR02602 (EC 2.3.1.21), encoded by CPT1A or CPT1C or CPT1B.
- (9E)-tetradecenoyl-CoA + L-carnitine <=> CoA + tetradecenoylcarnitine(5) in the cytosol. MAR02611 (EC 2.3.1.21), encoded by CPT1A or CPT1C or CPT1B.
- (7Z)-tetradecenoyl-CoA + L-carnitine => CoA + tetradecenoylcarnitine(7) in the cytosol. MAR02614 (EC 2.3.1.21), encoded by CPT1A or CPT1C or CPT1B. Closed in the default model.
- 5-tetradecenoyl-CoA + L-carnitine => CoA + tetradecenoylcarnitine(9) in the cytosol. MAR02620 (EC 2.3.1.21), encoded by CPT1A or CPT1C or CPT1B. Closed in the default model.
- CoA + L-palmitoylcarnitine <=> L-carnitine + palmitoyl-CoA in the cytosol. MAR02626 (EC 2.3.1.21), encoded by CPT1A or CPT1C or CPT1B. PMID 1735445, 1988962, 2355017, 6361812, 7892212, 14517221, 9691089, 11790793, 14711372, 11356169, 9344464.
- 7-hexadecenoyl-CoA + L-carnitine <=> CoA + hexadecenoylcarnitine(9) in the cytosol. MAR02633 (EC 2.3.1.21), encoded by CPT1A or CPT1C or CPT1B.
- CoA + heptadecanoylcarnitine <=> heptadecanoyl-CoA + L-carnitine in the cytosol. MAR02642 (EC 2.3.1.21), encoded by CPT1A or CPT1C or CPT1B.
- (10Z)-heptadecenoyl-CoA + L-carnitine => CoA + heptadecenoylcarnitine(7) in the cytosol. MAR02648 (EC 2.3.1.21), encoded by CPT1A or CPT1C or CPT1B. Closed in the default model.
- 9-heptadecenoyl-CoA + L-carnitine => CoA + heptadecenoylcarnitine(8) in the cytosol. MAR02651 (EC 2.3.1.21), encoded by CPT1A or CPT1C or CPT1B. Closed in the default model.
- CoA + stearoylcarnitine <=> L-carnitine + stearoyl-CoA in the cytosol. MAR02654 (EC 2.3.1.21), encoded by CPT1A or CPT1C or CPT1B.
- (13Z)-octadecenoyl-CoA + L-carnitine <=> CoA + octadecenoylcarnitine(5) in the cytosol. MAR02657 (EC 2.3.1.21), encoded by CPT1A or CPT1C or CPT1B.
- (9E)-octadecenoyl-CoA + L-carnitine => (9E)-octadecenoylcarnitine + CoA in the cytosol. MAR02666 (EC 2.3.1.21), encoded by CPT1A or CPT1C or CPT1B. Closed in the default model.
- (7Z)-octadecenoyl-CoA + L-carnitine => CoA + octadecenoylcarnitine(11) in the cytosol. MAR02669 (EC 2.3.1.21), encoded by CPT1A or CPT1C or CPT1B. Closed in the default model.
- (6Z,9Z)-octadecadienoyl-CoA + L-carnitine => (6Z,9Z)-octadecadienoylcarnitine + CoA in the cytosol. MAR02672 (EC 2.3.1.21), encoded by CPT1A or CPT1C or CPT1B. Closed in the default model.
- (13Z)-eicosenoyl-CoA + L-carnitine <=> CoA + eicosenoylcarnitine(7) in the cytosol. MAR02681 (EC 2.3.1.21), encoded by CPT1A or CPT1C or CPT1B.
- (11Z)-eicosenoyl-CoA + L-carnitine => CoA + eicosenoylcarnitine(9) in the cytosol. MAR02684 (EC 2.3.1.21), encoded by CPT1A or CPT1C or CPT1B. Closed in the default model.
- 9-eicosenoyl-CoA + L-carnitine => CoA + eicosenoylcarnitine(11) in the cytosol. MAR02687 (EC 2.3.1.21), encoded by CPT1A or CPT1C or CPT1B. Closed in the default model.
- (8Z,11Z)-eicosadienoyl-CoA + L-carnitine => (8Z,11Z)-eicosadienoylcarnitine + CoA in the cytosol. MAR02690 (EC 2.3.1.21), encoded by CPT1A or CPT1C or CPT1B. Closed in the default model.
- (5Z,8Z,11Z)-eicosatrienoyl-CoA + L-carnitine => (5Z,8Z,11Z)-eicosatrienoylcarnitine + CoA in the cytosol. MAR02693 (EC 2.3.1.21), encoded by CPT1A or CPT1C or CPT1B. Closed in the default model.
- CoA + heneicosanoylcarnitine <=> heneicosanoyl-CoA + L-carnitine in the cytosol. MAR02699 (EC 2.3.1.21), encoded by CPT1A or CPT1C or CPT1B.
- CoA + docosanoylcarnitine <=> docosanoyl-CoA + L-carnitine in the cytosol. MAR02702 (EC 2.3.1.21), encoded by CPT1A or CPT1C or CPT1B.
- (13Z)-docosenoyl-CoA + L-carnitine <=> CoA + docosenoylcarnitine in the cytosol. MAR02705 (EC 2.3.1.21), encoded by CPT1A or CPT1C or CPT1B.
- (11Z)-docosenoyl-CoA + L-carnitine => CoA + docosenoylcarnitine(11) in the cytosol. MAR02708 (EC 2.3.1.21), encoded by CPT1A or CPT1C or CPT1B. Closed in the default model.
- CoA + octadecatrienoylcarnitine <=> L-carnitine + linolenoyl-CoA in the cytosol. MAR02711 (EC 2.3.1.21), encoded by CPT1A or CPT1C or CPT1B.
- (6Z,9Z,12Z,15Z)-octadecatetraenoyl-CoA + L-carnitine <=> (6Z,9Z,12Z,15Z)-octadecatetraenoylcarnitine + CoA in the cytosol. MAR02714 (EC 2.3.1.21), encoded by CPT1A or CPT1C or CPT1B.
- (8Z,11Z,14Z,17Z)-eicosatetraenoyl-CoA + L-carnitine => (8Z,11Z,14Z,17Z)-eicosatetraenoylcarnitine + CoA in the cytosol. MAR02717 (EC 2.3.1.21), encoded by CPT1A or CPT1C or CPT1B. Closed in the default model.
- (5Z,8Z,11Z,14Z,17Z)-eicosapentaenoyl-CoA + L-carnitine => (5Z,8Z,11Z,14Z,17Z)-eicosapentaenoylcarnitine + CoA in the cytosol. MAR02720 (EC 2.3.1.21), encoded by CPT1A or CPT1C or CPT1B. Closed in the default model.
- (7Z,10Z,13Z,16Z,19Z)-docosapentaenoyl-CoA + L-carnitine <=> (7Z,10Z,13Z,16Z,19Z)-docosapentaenoylcarnitine + CoA in the cytosol. MAR02726 (EC 2.3.1.21), encoded by CPT1A or CPT1C or CPT1B.
- (4Z,7Z,10Z,13Z,16Z,19Z)-docosahexaenoyl-CoA + L-carnitine <=> CoA + docosahexaenoylcarnitine in the cytosol. MAR02730 (EC 2.3.1.21), encoded by CPT1A or CPT1C or CPT1B.
- (11Z,14Z,17Z)-eicosatrienoyl-CoA + L-carnitine => (11Z,14Z,17Z)-eicosatrienoylcarnitine + CoA in the cytosol. MAR02733 (EC 2.3.1.21), encoded by CPT1A or CPT1C or CPT1B. Closed in the default model.
- 13,16,19-docosatrienoyl-CoA + L-carnitine => 13,16,19-docosatrienoylcarnitine + CoA in the cytosol. MAR02736 (EC 2.3.1.21), encoded by CPT1A or CPT1C or CPT1B. Closed in the default model.
- 10,13,16,19-docosatetraenoyl-CoA + L-carnitine => 10,13,16,19-docosatetraenoylcarnitine + CoA in the cytosol. MAR02739 (EC 2.3.1.21), encoded by CPT1A or CPT1C or CPT1B. Closed in the default model.
- CoA + gamma-linolenoylcarnitine <=> gamma-linolenoyl-CoA + L-carnitine in the cytosol. MAR02746 (EC 2.3.1.21), encoded by CPT1A or CPT1C or CPT1B.
- (7Z,10Z,13Z,16Z)-docosatetraenoyl-CoA + L-carnitine <=> CoA + ocosatetraenoylcarnitine in the cytosol. MAR02759 (EC 2.3.1.21), encoded by CPT1A or CPT1C or CPT1B.
- (4Z,7Z,10Z,13Z,16Z)-docosapentaenoyl-CoA + L-carnitine <=> (4Z,7Z,10Z,13Z,16Z)-docosapentaenoylcarnitine + CoA in the cytosol. MAR02762 (EC 2.3.1.21), encoded by CPT1A or CPT1C or CPT1B.
- (11Z,14Z)-eicosadienoyl-CoA + L-carnitine <=> CoA + eicosadienoylcarnitine in the cytosol. MAR02768 (EC 2.3.1.21), encoded by CPT1A or CPT1C or CPT1B.
- (13Z,16Z)-docosadienoyl-CoA + L-carnitine => (13Z,16Z)-docosadienoylcarnitine + CoA + H+ in the cytosol. MAR02771 (EC 2.3.1.21), encoded by CPT1A or CPT1C or CPT1B. Closed in the default model.
- 10,13,16-docosatrienoyl-CoA + L-carnitine <=> 10,13,16-docosatrienoylcarnitine + CoA in the cytosol. MAR02774 (EC 2.3.1.21), encoded by CPT1A or CPT1C or CPT1B.
- 12,15,18,21-tetracosatetraenoyl-CoA + L-carnitine <=> 12,15,18,21-tetracosatetraenoylcarnitine + CoA in the cytosol. MAR02877 (EC 2.3.1.21), encoded by CPT1A or CPT1C or CPT1B.
- CoA + L-octanoylcarnitine <=> L-carnitine + octanoyl-CoA in the cytosol. MAR03032 (EC 2.3.1.21), encoded by CPT1A or CPT1C or CPT1B. PMID 1735445, 1988962, 2355017, 6361812, 7892212.
- 4(R),8-dimethyl-nonanoyl-CoA + L-carnitine <=> 4,8-dimethylnonanoylcarnitine + CoA in the cytosol. MAR03521, no gene assigned.
- CoA + tridecanoylcarnitine => L-carnitine + tridecanoyl-CoA in the cytosol. MAR02605 (EC 2.3.1.21), encoded by CPT1A or CPT1C or CPT1B. Closed in the default model.
- CoA + tetradecanoylcarnitine => L-carnitine + myristoyl-CoA in the cytosol. MAR02608 (EC 2.3.1.21), encoded by CPT1A or CPT1C or CPT1B. Closed in the default model.
- CoA + pentadecanoylcarnitine => L-carnitine + pentadecanoyl-CoA in the cytosol. MAR02623 (EC 2.3.1.21), encoded by CPT1A or CPT1C or CPT1B. Closed in the default model.
- CoA + palmitoleoyl-carnitine => L-carnitine + palmitoleoyl-CoA in the cytosol. MAR02636 (EC 2.3.1.21), encoded by CPT1A or CPT1C or CPT1B. PMID 1735445, 1988962, 2355017, 6361812, 7892212. Closed in the default model.
- CoA + octadecenoylcarnitine(7) => cis-vaccenoyl-CoA + L-carnitine in the cytosol. MAR02660 (EC 2.3.1.21), encoded by CPT1A or CPT1C or CPT1B. Closed in the default model.
- CoA + L-oleoylcarnitine => L-carnitine + oleoyl-CoA in the cytosol. MAR02663 (EC 2.3.1.21), encoded by CPT1A or CPT1C or CPT1B. PMID 1735445, 1988962, 2355017, 6361812, 7892212. Closed in the default model.
- CoA + nonadecanoylcarnitine => L-carnitine + nonadecanoyl-CoA in the cytosol. MAR02675 (EC 2.3.1.21), encoded by CPT1A or CPT1C or CPT1B. Closed in the default model.
- CoA + eicosanoylcarnitine => eicosanoyl-CoA + L-carnitine in the cytosol. MAR02678 (EC 2.3.1.21), encoded by CPT1A or CPT1C or CPT1B. Closed in the default model.
- CoA + linoleic-carnitine => L-carnitine + linoleoyl-CoA in the cytosol. MAR02742 (EC 2.3.1.21), encoded by CPT1A or CPT1C or CPT1B. PMID 1735445, 1988962, 2355017, 6361812, 7892212. Closed in the default model.
- CoA + eicosatrienoylcarnitine => dihomo-gamma-linolenoyl-CoA + L-carnitine in the cytosol. MAR02752 (EC 2.3.1.21), encoded by CPT1A or CPT1C or CPT1B. Closed in the default model.
- arachidonyl-carnitine + CoA => arachidonyl-CoA + L-carnitine in the cytosol. MAR02755 (EC 2.3.1.21), encoded by CPT1A or CPT1C or CPT1B. PMID 1735445, 1988962, 2355017, 6361812, 7892212. Closed in the default model.

Genes: CPT1A, CPT1C, CPT1B